Pool reactions in Homo sapiens
Subsystem of NCI_H226 (SysBioChalmers/EnzymeConstrained_humanModels), a genome-scale metabolic model of Homo sapiens. It holds 9 reactions and 11 genes.

1. HMR_0010, EC 3.1.1.23
   1-acylglycerol-VLDL pool + H2O => glycerol + fatty acid-VLDL pool  (cytosol)
   Genes: MGLL or ABHD12 or ABHD6

2. HMR_0561
   0.0001 1-acylglycerol-3P-10,13,16,19-doco + 0.0001 1-acylglycerol-3P-10,13,16-docosa + 0.0001 1-acylglycerol-3P-10-heptade + 0.0001 1-acylglycerol-3P-11,14,17-eico + 0.0001 1-acylglycerol-3P-11,14-eicosa + 0.0001 1-acylglycerol-3P-11-docose + 0.0001 1-acylglycerol-3P-11-eico + 0.0001 1-acylglycerol-3P-12,15,18,21-tetra + 0.0001 1-acylglycerol-3P-13,16,19-doco + 0.0001 1-acylglycerol-3P-13,16-docosa + 0.0001 1-acylglycerol-3P-13-docose + 0.0001 1-acylglycerol-3P-13-eicose + 0.0001 1-acylglycerol-3P-13-octade + 0.0001 1-acylglycerol-3P-15-tetra + 0.0081 1-acylglycerol-3P-4,7,10,13,16,19-doco + 0.0016 1-acylglycerol-3P-4,7,10,13,16-docosa + 0.0003 1-acylglycerol-3P-5,8,11,14,17-eico + 0.0001 1-acylglycerol-3P-5,8,11-eico + 0.0001 1-acylglycerol-3P-5-tetrade + 0.0001 1-acylglycerol-3P-6,9,12,15,18,21-tetra + 0.0001 1-acylglycerol-3P-6,9,12,15,18-tetraco + 0.0025 1-acylglycerol-3P-6,9,12,15-octa + 0.0001 1-acylglycerol-3P-6,9-octa + 0.0018 1-acylglycerol-3P-7,10,13,16,19-docosa + 0.0032 1-acylglycerol-3P-7,10,13,16-docosa + 0.0229 1-acylglycerol-3P-7-hexade + 0.0001 1-acylglycerol-3P-7-octade + 0.0001 1-acylglycerol-3P-7-tetrade + 0.0001 1-acylglycerol-3P-8,11,14,17-eico + 0.0001 1-acylglycerol-3P-8,11-eico + 0.0001 1-acylglycerol-3P-9,12,15,18,21-tetra + 0.0001 1-acylglycerol-3P-9,12,15,18-tetraco + 0.0001 1-acylglycerol-3P-9-eicose + 0.0001 1-acylglycerol-3P-9-heptade + 0.0001 1-acylglycerol-3P-9-octade + 0.0001 1-acylglycerol-3P-9-tetrade + 0.0521 1-acylglycerol-3P-arach + 0.0217 1-acylglycerol-3P-cis-vac + 0.0023 1-acylglycerol-3P-dihomo-gamma + 0.0001 1-acylglycerol-3P-docosa + 0.0001 1-acylglycerol-3P-eico + 0.003 1-acylglycerol-3P-gamma-lin + 0.0001 1-acylglycerol-3P-heneico + 0.0001 1-acylglycerol-3P-heptade + 0.0001 1-acylglycerol-3P-hexacosa + 0.0001 1-acylglycerol-3P-hexecose + 0.0001 1-acylglycerol-3P-laur + 0.281 1-acylglycerol-3P-lin + 0.0119 1-acylglycerol-3P-linolen + 0.0024 1-acylglycerol-3P-myrist + 0.0001 1-acylglycerol-3P-nanode + 0.4226 1-acylglycerol-3P-ol + 0.12 1-acylglycerol-3P-palm + 0.0001 1-acylglycerol-3P-palmn + 0.0001 1-acylglycerol-3P-pentade + 0.0384 1-acylglycerol-3P-stea + 0.0001 1-acylglycerol-3P-tetraco + 0.0001 1-acylglycerol-3P-trico + 0.0001 1-acylglycerol-3P-tridec => 1-acylglycerol-3P-bile-PC pool  (cytosol)
   Evidence: PMID 3111757

3. HMR_5238
   LDL remnant => 25 2-lysolecithin pool + apoB100 + 110 CDP-diacylglycerol-LD-PI pool + 220 H+ + 425 PC-LD pool + 30 PE-LD pool + 160 SM pool  (lysosome)

4. HMR_5247
   chylomicron remnant => 2-lysolecithin pool + apoB48 + apoE + 2 cholesterol + 3 cholesterol-ester pool + 2 H+ + PC-LD pool + PE-LD pool + PI pool + PS-LD pool + SM pool + 90 TAG-chylomicron pool  (lysosome)

5. cholesterol-ester pool formation and breakdown
   cholesterol-ester pool <=> 0.0004 cholesterol-ester-10,13,16,19-docosa + 0.0004 cholesterol-ester-10,13,16-docosa + 0.0004 cholesterol-ester-10-hepta + 0.0004 cholesterol-ester-11,14,17-eico + 0.0004 cholesterol-ester-11,14-eicosa + 0.0004 cholesterol-ester-11-docose + 0.0004 cholesterol-ester-11-eico + 0.0004 cholesterol-ester-12,15,18,21-tetracosa + 0.0004 cholesterol-ester-13,16,19-doco + 0.0004 cholesterol-ester-13,16-docosa + 0.0004 cholesterol-ester-13-docose + 0.0004 cholesterol-ester-13-eicose + 0.0004 cholesterol-ester-13-octade + 0.0004 cholesterol-ester-15-tetra + 0.0278 cholesterol-ester-4,7,10,13,16,19-doco + 0.0038 cholesterol-ester-4,7,10,13,16-docosa + 0.0116 cholesterol-ester-5,8,11,14,17-eico + 0.0004 cholesterol-ester-5,8,11-eico + 0.0004 cholesterol-ester-5-tetra + 0.0004 cholesterol-ester-6,9,12,15,18,21-tetra + 0.0004 cholesterol-ester-6,9,12,15,18-tetraco + 0.0025 cholesterol-ester-6,9,12,15-octa + 0.0004 cholesterol-ester-6,9-octa + 0.0059 cholesterol-ester-7,10,13,16,19-docosa + 0.0014 cholesterol-ester-7,10,13,16-docosa + 0.0004 cholesterol-ester-7-hexa + 0.0004 cholesterol-ester-7-octade + 0.0004 cholesterol-ester-7-tetrade + 0.0115 cholesterol-ester-8,11,14,17-eico + 0.0004 cholesterol-ester-8,11-eico + 0.0004 cholesterol-ester-9,12,15,18,21-tetra + 0.0004 cholesterol-ester-9,12,15,18-tetraco + 0.0004 cholesterol-ester-9-eicose + 0.0004 cholesterol-ester-9-heptade + 0.0004 cholesterol-ester-9-octa + 0.0004 cholesterol-ester-9-tetrade + 0.1083 cholesterol-ester-arach + 0.025 cholesterol-ester-cis-vac + 0.0215 cholesterol-ester-dihomo-gamma + 0.0004 cholesterol-ester-docosa + 0.0004 cholesterol-ester-eico + 0.0029 cholesterol-ester-gamma-lin + 0.0004 cholesterol-ester-heneico + 0.0004 cholesterol-ester-hepta + 0.0004 cholesterol-ester-hexacosa + 0.0004 cholesterol-ester-hexecose + 0.0004 cholesterol-ester-laur + 0.1915 cholesterol-ester-lin + 0.0084 cholesterol-ester-linolen + 0.0133 cholesterol-ester-myrist + 0.0004 cholesterol-ester-nanode + 0.1545 cholesterol-ester-ol + 0.222 cholesterol-ester-palm + 0.0219 cholesterol-ester-palmn + 0.0004 cholesterol-ester-penta + 0.1498 cholesterol-ester-stea + 0.0004 cholesterol-ester-tetraco + 0.0004 cholesterol-ester-trico + 0.0004 cholesterol-ester-tridec  (lysosome)

6. acyl-CoA pool formation and breakdown
   acyl-CoA pool <=> 0.0004 (10Z)-heptadecenoyl-CoA + 0.0004 (11Z)-docosenoyl-CoA + 0.0004 (11Z)-eicosenoyl-CoA + 0.0004 (11Z,14Z)-eicosadienoyl-CoA + 0.0004 (11Z,14Z,17Z)-eicosatrienoyl-CoA + 0.0004 (13Z)-docosenoyl-CoA + 0.0004 (13Z)-eicosenoyl-CoA + 0.0004 (13Z)-octadecenoyl-CoA + 0.0004 (13Z,16Z)-docosadienoyl-CoA + 0.0004 (15Z)-tetracosenoyl-CoA + 0.0038 (4Z,7Z,10Z,13Z,16Z)-docosapentaenoyl-CoA + 0.0278 (4Z,7Z,10Z,13Z,16Z,19Z)-docosahexaenoyl-CoA + 0.0004 (5Z,8Z,11Z)-eicosatrienoyl-CoA + 0.0116 (5Z,8Z,11Z,14Z,17Z)-eicosapentaenoyl-CoA + 0.0004 (6Z,9Z)-octadecadienoyl-CoA + 0.0025 (6Z,9Z,12Z,15Z)-octadecatetraenoyl-CoA + 0.0004 (6Z,9Z,12Z,15Z,18Z)-tetracosapentaenoyl-CoA + 0.0004 (6Z,9Z,12Z,15Z,18Z,21Z)-tetracosahexaenoyl-CoA + 0.0004 (7Z)-octadecenoyl-CoA + 0.0004 (7Z)-tetradecenoyl-CoA + 0.0014 (7Z,10Z,13Z,16Z)-docosatetraenoyl-CoA + 0.0059 (7Z,10Z,13Z,16Z,19Z)-docosapentaenoyl-CoA + 0.0004 (8Z,11Z)-eicosadienoyl-CoA + 0.0115 (8Z,11Z,14Z,17Z)-eicosatetraenoyl-CoA + 0.0004 (9E)-octadecenoyl-CoA + 0.0004 (9E)-tetradecenoyl-CoA + 0.0004 (9Z,12Z,15Z,18Z)-tetracosatetraenoyl-CoA + 0.0004 (9Z,12Z,15Z,18Z,21Z)-tetracosapentaenoyl-CoA + 0.0004 10,13,16,19-docosatetraenoyl-CoA + 0.0004 10,13,16-docosatrienoyl-CoA + 0.0004 12,15,18,21-tetracosatetraenoyl-CoA + 0.0004 13,16,19-docosatrienoyl-CoA + 0.0004 5-tetradecenoyl-CoA + 0.0004 7-hexadecenoyl-CoA + 0.0004 9-eicosenoyl-CoA + 0.0004 9-heptadecenoyl-CoA + 0.1083 arachidonyl-CoA + 0.025 cis-vaccenoyl-CoA + 0.0215 dihomo-gamma-linolenoyl-CoA + 0.0004 docosanoyl-CoA + 0.0004 eicosanoyl-CoA + 0.0029 gamma-linolenoyl-CoA + 0.0004 heneicosanoyl-CoA + 0.0004 heptadecanoyl-CoA + 0.0004 hexacosanoyl-CoA + 0.0004 hexacosenoyl-CoA + 0.0004 lauroyl-CoA + 0.0084 linolenoyl-CoA + 0.1915 linoleoyl-CoA + 0.0133 myristoyl-CoA + 0.0004 nonadecanoyl-CoA + 0.1545 oleoyl-CoA + 0.0219 palmitoleoyl-CoA + 0.222 palmitoyl-CoA + 0.0004 pentadecanoyl-CoA + 0.1498 stearoyl-CoA + 0.0004 tetracosanoyl-CoA + 0.0004 tricosanoyl-CoA + 0.0004 tridecanoyl-CoA  (cytosol)

7. HMR_0553
   0.0001 (10Z)-heptadecenoyl-CoA + 0.0001 (11Z)-docosenoyl-CoA + 0.0001 (11Z)-eicosenoyl-CoA + 0.0001 (11Z,14Z)-eicosadienoyl-CoA + 0.0001 (11Z,14Z,17Z)-eicosatrienoyl-CoA + 0.0001 (13Z)-docosenoyl-CoA + 0.0001 (13Z)-eicosenoyl-CoA + 0.0001 (13Z)-octadecenoyl-CoA + 0.0001 (13Z,16Z)-docosadienoyl-CoA + 0.0001 (15Z)-tetracosenoyl-CoA + 0.0016 (4Z,7Z,10Z,13Z,16Z)-docosapentaenoyl-CoA + 0.0081 (4Z,7Z,10Z,13Z,16Z,19Z)-docosahexaenoyl-CoA + 0.0001 (5Z,8Z,11Z)-eicosatrienoyl-CoA + 0.0003 (5Z,8Z,11Z,14Z,17Z)-eicosapentaenoyl-CoA + 0.0001 (6Z,9Z)-octadecadienoyl-CoA + 0.0025 (6Z,9Z,12Z,15Z)-octadecatetraenoyl-CoA + 0.0001 (6Z,9Z,12Z,15Z,18Z)-tetracosapentaenoyl-CoA + 0.0001 (6Z,9Z,12Z,15Z,18Z,21Z)-tetracosahexaenoyl-CoA + 0.0001 (7Z)-octadecenoyl-CoA + 0.0001 (7Z)-tetradecenoyl-CoA + 0.0032 (7Z,10Z,13Z,16Z)-docosatetraenoyl-CoA + 0.0018 (7Z,10Z,13Z,16Z,19Z)-docosapentaenoyl-CoA + 0.0001 (8Z,11Z)-eicosadienoyl-CoA + 0.0001 (8Z,11Z,14Z,17Z)-eicosatetraenoyl-CoA + 0.0001 (9E)-octadecenoyl-CoA + 0.0001 (9E)-tetradecenoyl-CoA + 0.0001 (9Z,12Z,15Z,18Z)-tetracosatetraenoyl-CoA + 0.0001 (9Z,12Z,15Z,18Z,21Z)-tetracosapentaenoyl-CoA + 0.0001 10,13,16,19-docosatetraenoyl-CoA + 0.0001 10,13,16-docosatrienoyl-CoA + 0.0001 12,15,18,21-tetracosatetraenoyl-CoA + 0.0001 13,16,19-docosatrienoyl-CoA + 0.0001 5-tetradecenoyl-CoA + 0.0229 7-hexadecenoyl-CoA + 0.0001 9-eicosenoyl-CoA + 0.0001 9-heptadecenoyl-CoA + 0.0521 arachidonyl-CoA + 0.0217 cis-vaccenoyl-CoA + 0.0023 dihomo-gamma-linolenoyl-CoA + 0.0001 docosanoyl-CoA + 0.0001 eicosanoyl-CoA + 0.003 gamma-linolenoyl-CoA + 0.0001 heneicosanoyl-CoA + 0.0001 heptadecanoyl-CoA + 0.0001 hexacosanoyl-CoA + 0.0001 hexacosenoyl-CoA + 0.0001 lauroyl-CoA + 0.0119 linolenoyl-CoA + 0.281 linoleoyl-CoA + 0.0024 myristoyl-CoA + 0.0001 nonadecanoyl-CoA + 0.4226 oleoyl-CoA + 0.0001 palmitoleoyl-CoA + 0.12 palmitoyl-CoA + 0.0001 pentadecanoyl-CoA + 0.0384 stearoyl-CoA + 0.0001 tetracosanoyl-CoA + 0.0001 tricosanoyl-CoA + 0.0001 tridecanoyl-CoA => acyl-CoA-bile-PC pool  (cytosol)
   Evidence: PMID 3111757

8. HMR_0031
   0.19 1,2-diacylglycerol-LD-TAG pool + 0.0014 1-acyl-PE pool + 0.0024 1-radyl-2-acyl-sn-glycero-3-phosphocholine + 0.0006 2-lysolecithin pool + 0.005 cholesterol + 0.34 cholesterol-ester pool + 0.0008 O-1-alk-1-enyl-2-acyl-sn-glycero-3-phosphoethanolamine + 0.0092 PC-LD pool + 0.0034 PE-LD pool + 0.0016 PI pool + 0.0002 PS-LD pool + 0.0004 SM pool + 0.44 TAG-LD pool + 0.005 fatty acid pool => lipid droplet  (cytosol)
   Genes: PLIN3 or BSCL2 or FITM2

9. HMR_0032
   lipid droplet => 0.19 1,2-diacylglycerol-LD-TAG pool + 0.0014 1-acyl-PE pool + 0.0024 1-radyl-2-acyl-sn-glycero-3-phosphocholine + 0.0006 2-lysolecithin pool + 0.005 cholesterol + 0.34 cholesterol-ester pool + 0.0008 O-1-alk-1-enyl-2-acyl-sn-glycero-3-phosphoethanolamine + 0.0092 PC-LD pool + 0.0034 PE-LD pool + 0.0016 PI pool + 0.0002 PS-LD pool + 0.0004 SM pool + 0.44 TAG-LD pool + 0.005 fatty acid pool  (cytosol)
   Genes: PRKACA or PRKACB or PPP1CA or PPP1CC or PPP1CB